Cardiolipin Biosynthesis CL(i-12:0/i-24:0/a-15:0/i-17:0)[rac] (PW566938)

Organism: Mus musculus
Category: Metabolic
Propagated by homology from PW519704

Summary
Cardiolipin (CL) is an important component of the inner mitochondrial membrane where it constitutes about 20% of the total lipid composition. It is essential for the optimal function of numerous enzymes that are involved in mitochondrial energy metabolism (Wikipedia). Cardiolipin biosynthesis occurs mainly in the mitochondria, but there also exists an alternative synthesis route for CDP-diacylglycerol that takes place in the endoplasmic reticulum. This second route may supplement this pathway. All membrane-localized enzymes are coloured dark green in the image. First, dihydroxyacetone phosphate (or glycerone phosphate) from glycolysis is used by the cytosolic enzyme glycerol-3-phosphate dehydrogenase [NAD(+)] to synthesize sn-glycerol 3-phosphate. Second, the mitochondrial outer membrane enzyme glycerol-3-phosphate acyltransferase esterifies an acyl-group to the sn-1 position of sn-glycerol 3-phosphate to form 1-acyl-sn-glycerol 3-phosphate (lysophosphatidic acid or LPA). Third, the enzyme 1-acyl-sn-glycerol-3-phosphate acyltransferase converts LPA into phosphatidic acid (PA or 1,2-diacyl-sn-glycerol 3-phosphate) by esterifying an acyl-group to the sn-2 position of the glycerol backbone. PA is then transferred to the inner mitochondrial membrane to continue cardiolipin synthesis. Fourth, magnesium-dependent phosphatidate cytidylyltransferase catalyzes the conversion of PA into CDP-diacylglycerol. Fifth, CDP-diacylglycerol--glycerol-3-phosphate 3-phosphatidyltransferase synthesizes phosphatidylglycerophosphate (PGP). Sixth, phosphatidylglycerophosphatase and protein-tyrosine phosphatase dephosphorylates PGP to form phosphatidylglycerol (PG). Last, cardiolipin synthase catalyzes the synthesis of cardiolipin by transferring a phosphatidyl group from a second CDP-diacylglycerol to PG. It requires a divalent metal cation cofactor.

Proteins
Glycerol-3-phosphate dehydrogenase [NAD(+)], cytoplasmic (Gpd1, P13707); Glycerol-3-phosphate dehydrogenase [NAD(+)], cytoplasmic (Gpd1, Q5DTS5); 1-Acyl-sn-glycerol-3-phosphate acyltransferase epsilon (Agpat5, Q9D1E8); 1-acyl-sn-glycerol-3-phosphate acyltransferase epsilon (Agpat5, Q8CGN6); Phosphatidate cytidylyltransferase 2 (Cds2, Q99L43); Phosphatidate cytidylyltransferase 2 (Cds2, Q6NSU1); CDP-diacylglycerol--glycerol-3-phosphate 3-phosphatidyltransferase, mitochondrial (Pgs1, Q8BHF7); CDP-diacylglycerol--glycerol-3-phosphate 3-phosphatidyltransferase, mitochondrial (Pgs1, Q8R4R7); Phosphatidylglycerophosphatase and protein-tyrosine phosphatase 1 (Ptpmt1, Q66GT5); Phosphatidylglycerophosphatase and protein-tyrosine phosphatase 1 (Ptpmt1, Q9D622); Glycerol-3-phosphate acyltransferase; Cardiolipin synthase

Genes in the diagram
Gpam, Crls1

Metabolites
CDP-DG(a-15:0/i-17:0); CDP-DG(i-12:0/i-24:0); Coenzyme A; Cytidine monophosphate; Cytidine triphosphate; Dihydroxyacetone phosphate; Glycerol 3-phosphate; Hydrogen Ion; Isododecanoyl-CoA; Isotetracosanoyl-CoA; LysoPA(i-12:0/0:0); NAD; NADH; PA(i-12:0/i-24:0); PG(16:0/16:0); PGP(i-12:0/i-24:0); Phosphate; Pyrophosphate; Water

Reactions among these elements
1. Dihydroxyacetone phosphate + NADH => Glycerol 3-phosphate + NAD; catalysed by Glycerol-3-phosphate dehydrogenase [NAD(+)], cytoplasmic (Gpd1)
2. Isododecanoyl-CoA + Glycerol 3-phosphate => Coenzyme A + LysoPA(i-12:0/0:0); catalysed by Glycerol-3-phosphate acyltransferase
3. LysoPA(i-12:0/0:0) + Isotetracosanoyl-CoA => PA(i-12:0/i-24:0) + Coenzyme A; catalysed by 1-Acyl-sn-glycerol-3-phosphate acyltransferase epsilon
4. Cytidine triphosphate + PA(i-12:0/i-24:0) => Pyrophosphate + CDP-DG(i-12:0/i-24:0); catalysed by Phosphatidate cytidylyltransferase 2
5. CDP-DG(i-12:0/i-24:0) + Glycerol 3-phosphate => PGP(i-12:0/i-24:0) + Cytidine monophosphate; catalysed by CDP-diacylglycerol--glycerol-3-phosphate 3-phosphatidyltransferase, mitochondrial